Organism: Saccharomyces cerevisiae S288C
Source: YMDB

Reactions of these enzymes among the pathway's metabolites
1. PA(15:1(11Z)/15:1(11Z)) + Hydrogen Ion + Cytidine triphosphate => Pyrophosphate + CDP-DG(15:1(11Z)/15:1(11Z)); enzyme: Phosphatidate cytidylyltransferase (CDS1), Phosphatidate cytidylyltransferase, mitochondrial (TAM41)
2. CDP-DG(15:1(11Z)/15:1(11Z)) + Glycerol 3-phosphate => PGP(15:1(11Z)/15:1(11Z)) + Hydrogen Ion + Cytidine monophosphate; enzyme: CDP-diacylglycerol--glycerol-3-phosphate 3-phosphatidyltransferase (PGS1)
3. PGP(15:1(11Z)/15:1(11Z)) + Water => Phosphate + PG(15:1(11Z)/15:1(11Z)); enzyme: Phosphatidylglycerophosphatase GEP4, mitochondrial (GEP4)
4. PG(15:1(11Z)/15:1(11Z)) + CDP-DG(15:1(9Z)/25:1(9Z)) => Cytidine monophosphate + Hydrogen Ion + CL(15:1(11Z)/15:1(11Z)/15:1(9Z)/25:1(9Z)); enzyme: Cardiolipin synthase (CRD1)
5. CL(15:1(11Z)/15:1(11Z)/15:1(9Z)/25:1(9Z)) => 1-MLCL(0:0/16:0/16:0/16:0); enzyme: Cld1p (N1P9W4)
6. 2-MLCL(16:0/16:0/16:0/0:0) => CL(15:1(11Z)/15:1(11Z)/15:1(9Z)/25:1(9Z)); enzyme: Taz1p (N1NWI7)

Proteins
Probable 1-acyl-sn-glycerol-3-phosphate acyltransferase (SLC1, YDL052C, P33333); Glycerol-3-phosphate O-acyltransferase 1 (GPT1, YBL011W, P32784); Glycerol-3-phosphate O-acyltransferase 2 (GPT2, YKR067W, P36148); Lysophospholipid acyltransferase (ALE1, YOR175C, Q08548); CDP-diacylglycerol--glycerol-3-phosphate 3-phosphatidyltransferase (PGS1, YCL004W, P25578); Phosphatidate cytidylyltransferase (CDS1, YBR029C, P38221); Cardiolipin synthase (CRD1, YDL142C, Q07560); Lipase 5 (TGL5, YOR081C, Q12043); Lipase 4 (TGL4, YKR089C, P36165); Phosphatidylglycerophosphatase GEP4, mitochondrial (GEP4, YHR100C, P38812); Taz1p (N1NWI7); Cld1p (N1P9W4); Mitochondrial distribution and morphology protein 35 (MDM35, YKL053C-A, O60200); Mitochondrial distribution and morphology protein 10 (MDM10, YAL010C, P18409); Maintenance of mitochondrial morphology protein 1 (MMM1, YLL006W, P41800); Mitochondrial distribution and morphology protein 34 (MDM34, YGL219C, P53083); Phosphatidate cytidylyltransferase, mitochondrial (TAM41, YGR046W, P53230); Protein UPS1, mitochondrial (UPS1, YLR193C, Q05776); Lysophosphatidic acid:oleoyl-CoA acyltransferase 1 (LOA1, YPR139C, Q06508); Mitochondrial distribution and morphology protein 12 (MDM12, YOL009C, Q92328)

Metabolites
Coenzyme A; Glycerol 3-phosphate; Pyrophosphate; LPA(16:0/0:0); Cytidine triphosphate; Palmityl-CoA; Dihydroxyacetone phosphate; Cytidine monophosphate; NADPH; NADP; hexadec-2-enoyl-CoA; palmitoyl-CoA; hydron; water; phosphate; PA(16:0/16:1(9Z)); CL(15:1(11Z)/15:1(11Z)/15:1(9Z)/25:1(9Z)); 1-MLCL(0:0/16:0/16:0/16:0); 2-MLCL(16:0/16:0/16:0/0:0); CDP-DG(15:1(11Z)/15:1(11Z)); CDP-DG(15:1(9Z)/25:1(9Z)); PA(15:1(11Z)/15:1(11Z)); PGP(15:1(11Z)/15:1(11Z)); PG(15:1(11Z)/15:1(11Z)); Glycerone phosphate

Pathway: Cardiolipin Biosynthesis CL(15:1(11Z)/15:1(11Z)/15:1(9Z)/25:1(9Z)) (PW011821)